A KEGG organism pathway
Organism: Pasteurella multocida 36950 (Prokaryotes > Bacteria > other Gammaproteobacteria > Pasteurella)
The steps and any description are KEGG's general ones. This genome's genes are matched to them by orthology.

Reaction sequence 1
Step 1: 3,4-Dihydroxyphenylacetate => 2-Hydroxy-5-carboxymethylmuconate semialdehyde. 3,4-Dihydroxyphenylacetate + Oxygen <=> 2-Hydroxy-5-carboxymethylmuconate semialdehyde (R03303, EC 1.13.11.15). Catalysed by 3,4-dihydroxyphenylacetate 2,3-dioxygenase: hpcB (Pmu_17980).
Step 2: 2-Hydroxy-5-carboxymethylmuconate semialdehyde => 5-Carboxymethyl-2-hydroxymuconate. 2-Hydroxy-5-carboxymethylmuconate semialdehyde + NAD+ + H2O <=> 5-Carboxymethyl-2-hydroxymuconate + NADH + H+ (R04418, EC 1.2.1.60). Catalysed by 5-carboxymethyl-2-hydroxymuconic-semialdehyde dehydrogenase: hpcC (Pmu_17970).
Step 3: 5-Carboxymethyl-2-hydroxymuconate <=> 5-Carboxy-2-oxohept-3-enedioate (R04379, EC 5.3.3.10). Catalysed by 5-carboxymethyl-2-hydroxymuconate isomerase: hpcD (Pmu_17990).
Step 4: 5-Carboxy-2-oxohept-3-enedioate => 2-Hydroxyhepta-2,4-dienedioate. 5-Carboxy-2-oxohept-3-enedioate <=> 2-Hydroxyhepta-2,4-dienedioate + CO2 (R04380, EC 4.1.1.68). Catalysed by 5-oxopent-3-ene-1,2,5-tricarboxylate decarboxylase / 2-hydroxyhepta-2,4-diene-1,7-dioate isomerase: hpaG1 (Pmu_17950), hpaG2 (Pmu_17960).
Step 5: 2-Hydroxyhepta-2,4-dienedioate => 2-Oxohept-3-enedioate. 2-Oxohept-3-enedioate <=> 2-Hydroxyhepta-2,4-dienedioate (R04134, EC 5.3.3.-). Catalysed by 5-oxopent-3-ene-1,2,5-tricarboxylate decarboxylase / 2-hydroxyhepta-2,4-diene-1,7-dioate isomerase: hpaG1, hpaG2.

Further reactions
Acetaldehyde => Acetyl-CoA. Acetaldehyde + CoA + NAD+ <=> Acetyl-CoA + NADH + H+ (R00228, EC 1.2.1.10). Catalysed by acetaldehyde dehydrogenase / alcohol dehydrogenase: adhE (Pmu_17060).
Phenol => 4-Hydroxybenzoate. 4-Hydroxybenzoate <=> Phenol + CO2 (R01238, EC 4.1.1.61). Catalysed by flavin prenyltransferase: ubiX (Pmu_07660).
epsilon-Caprolactone => 6-Hydroxyhexanoic acid. epsilon-Caprolactone + H2O <=> 6-Hydroxyhexanoic acid (R03751, EC 3.1.1.17). Catalysed by gluconolactonase: gnl (Pmu_19080).
4-Hydroxyphenylacetate => 3,4-Dihydroxyphenylacetate. 4-Hydroxyphenylacetate + Oxygen + NADH + H+ <=> 3,4-Dihydroxyphenylacetate + NAD+ + H2O (R02698, EC 1.14.14.9). Catalysed by 4-hydroxyphenylacetate 3-monooxygenase: hpaB (Pmu_17900); flavin reductase (NADH): hpaC (Pmu_17890).
1-Hydroxymethylnaphthalene => 1-Naphthaldehyde. 1-Hydroxymethylnaphthalene + NAD+ <=> 1-Naphthaldehyde + NADH + H+ (R06917, EC 1.1.1.1). Catalysed by acetaldehyde dehydrogenase / alcohol dehydrogenase: adhE.
(2-Naphthyl)methanol => 2-Naphthaldehyde. (2-Naphthyl)methanol + NAD+ <=> 2-Naphthaldehyde + NADH + H+ (R06927, EC 1.1.1.1). Catalysed by acetaldehyde dehydrogenase / alcohol dehydrogenase: adhE.

This pathway is Degradation of aromatic compounds - Pasteurella multocida 36950.
KEGG pathway pmp01220
Class: Pathway map

Microorganisms are known to be capable of degrading diverse chemical substances including man-made chemicals in the environment that are mostly aromatic compounds. This diagram illustrates combination patterns of reaction modules for biodegradation of aromatic compounds, consisting of three main types of ring dihydroxylation modules, followed by meta- or ortho-cleavage modules, together with an optional preprocessing module for converting methyl group to carboxyl group on the aromatic ring.

Modules complete in this genome
Homoprotocatechuate degradation, homoprotocatechuate => 2-oxohept-3-enedioate (M00533)
